ER (cumbof/muODE): 4-ethylphenol degradation (anaerobic)
Organism: an organism or community that the file does not name
19 reactions and 1 gene.

1. Succinyl-CoA:acetyl-CoA C-acyltransferase (rxn00598_c0), EC 2.3.1.16, 2.3.1.9
   CoA + 3-Oxoadipyl-CoA -> Acetyl-CoA + Succinyl-CoA  (cytosol)
   Genes: CP001107_1_636

2. acetyl-CoA:propanoyl-CoA 2-C-acetyltransferase (rxn00676_c0), EC 2.3.1.16, 2.3.1.9
   Acetyl-CoA + Propionyl-CoA <-> CoA + 2-Methylacetoacetyl-CoA  (cytosol)
   Genes: CP001107_1_636

3. butanoyl-CoA:acetyl-CoA C-butanoyltransferase (rxn00874_c0), EC 2.3.1.16, 2.3.1.9
   Acetyl-CoA + Butyryl-CoA <-> CoA + 3-Oxohexanoyl-CoA  (cytosol)
   Genes: CP001107_1_636

4. Octanoyl-CoA:acetyl-CoA C-acyltransferase (rxn02680_c0), EC 2.3.1.16, 2.3.1.9
   Acetyl-CoA + Octanoyl-CoA <-> CoA + 3-Oxodecanoyl-CoA  (cytosol)
   Genes: CP001107_1_636

5. myristoyl-CoA:acetylCoA C-myristoyltransferase (rxn02804_c0), EC 2.3.1.16, 2.3.1.9
   Acetyl-CoA + Myristoyl-CoA <-> CoA + 3-Oxopalmitoyl-CoA  (cytosol)
   Genes: CP001107_1_636

6. Decanoyl-CoA:acetyl-CoA C-acyltransferase (rxn03243_c0), EC 2.3.1.16, 2.3.1.9
   Acetyl-CoA + Decanoyl-CoA <-> CoA + 3-Oxododecanoyl-CoA  (cytosol)
   Genes: CP001107_1_636

7. Hexanoyl-CoA:acetyl-CoA C-acyltransferase (rxn03248_c0), EC 2.3.1.16, 2.3.1.9
   Acetyl-CoA + Hexanoyl-CoA <-> CoA + 3-Oxooctanoyl-CoA  (cytosol)
   Genes: CP001107_1_636

8. rxn03796 (rxn03796_c0), EC 2.3.1.16, 2.3.1.9
   CoA + Benzoyl acetyl-CoA <-> H+ + Acetyl-CoA + Benzoyl-CoA  (cytosol)
   Genes: CP001107_1_636

9. Acyl-CoA:acetyl-CoA C-acyltransferase (rxn05831_c0), EC 2.3.1.16, 2.3.1.9
   Acetyl-CoA + Acyl-CoA <-> CoA + 3-Oxoacyl-CoA  (cytosol)
   Genes: CP001107_1_636

10. Lauroyl-CoA:acetyl-CoA C-acyltransferase (rxn06510_c0), EC 2.3.1.16, 2.3.1.9
   Acetyl-CoA + Lauroyl-CoA <-> CoA + 3-Oxotetradecanoyl-CoA  (cytosol)
   Genes: CP001107_1_636

11. rxn07681 (rxn07681_c0), EC 2.3.1.16, 2.3.1.9
   Acetyl-CoA + OPC6-CoA <-> CoA + 3-Oxo-OPC8-CoA  (cytosol)
   Genes: CP001107_1_636

12. rxn07685 (rxn07685_c0), EC 2.3.1.16, 2.3.1.9
   Acetyl-CoA + OPC4-CoA <-> CoA + 3-Oxo-OPC6-CoA  (cytosol)
   Genes: CP001107_1_636

13. rxn07689 (rxn07689_c0), EC 2.3.1.16, 2.3.1.9
   Acetyl-CoA + (+)-7-Isojasmonic acid CoA <-> CoA + 3-Oxo-OPC4-CoA  (cytosol)
   Genes: CP001107_1_636

14. rxn07727 (rxn07727_c0), EC 2.3.1.16, 2.3.1.9
   Acetyl-CoA + (4Z,7Z,10Z,13Z,16Z,19Z)-Docosahexaenoyl-CoA <-> CoA + (6Z,9Z,12Z,15Z,18Z,21Z)-3-Oxotetracosahexa-6,9,12,15,18,21-enoyl-CoA  (cytosol)
   Genes: CP001107_1_636

15. rxn07743 (rxn07743_c0), EC 2.3.1.16, 2.3.1.9
   Acetyl-CoA + (4Z,7Z,10Z,13Z,16Z)-Docosapentaenoyl-CoA <-> CoA + (6Z,9Z,12Z,15Z,18Z)-3-Oxotetracosapenta-6,9,12,15,18-enoyl-CoA  (cytosol)
   Genes: CP001107_1_636

16. 7-methyl-3-oxo-6-octenoyl-CoA:acetyl-CoA C-acyltransferase (rxn07880_c0), EC 2.3.1.16, 2.3.1.9
   CoA + 7-Methyl-3-oxo-6-octenoyl-CoA <-> Acetyl-CoA + 5-Methylhex-4-enoyl-CoA  (cytosol)
   Genes: CP001107_1_636

17. 3-methylcrotonyl-CoA:acetyl-CoA C-acyltransferase (rxn07884_c0), EC 2.3.1.16, 2.3.1.9
   CoA + 5-Methyl-3-oxo-4-hexenoyl-CoA <-> H+ + Acetyl-CoA + Dimethylacryloyl-CoA  (cytosol)
   Genes: CP001107_1_636

18. acetyl-CoA C-acyltransferase, putative / 3-ketoacyl-CoA thiolase, putative (rxn03288_c0), EC 2.3.1.16, 2.3.1.9
   CoA + 3alpha,7alpha-Dihydroxy-5beta-24-oxocholestanoyl-CoA -> Propionyl-CoA + Chenodeoxyglycocholoyl-CoA  (cytosol)
   Genes: CP001107_1_636

19. 3-ketoacyl-CoA thiolase (rxn08767_c0), EC 2.3.1.16, 2.3.1.9
   CoA + 3-Oxostearoyl-CoA -> H+ + Acetyl-CoA + Palmitoyl-CoA  (cytosol)
   Genes: CP001107_1_636